One subsystem of Lactobacillus paracasei strain LC-Ikematsu (Tjmoutinho/Lactobacillus), a genome-scale metabolic model of Lacticaseibacillus paracasei: 3 reactions and 4 genes.
The model file names no subsystems; reactions are grouped by the subsystem or pathway that their identifiers have in BiGG, VMH, KEGG or MetaCyc, so a group may be only a fragment of its pathway.

reaction | equation | compartment | EC | gene rule | PMID
ATP:acetate phosphotransferase | ATP + Acetate ⇌ ADP + Acetylphosphate | cytosol | 2.7.2.1, 2.7.2.15 | 1597__SBML_DOT5SBML_DOT__peg_._1530 or 1597__SBML_DOT5SBML_DOT__peg_._1692 | -
acetyl-CoA:phosphate acetyltransferase | Phosphate + Acetyl-CoA ⇌ CoA + Acetylphosphate | cytosol | 2.3.1.8 | 1597__SBML_DOT5SBML_DOT__peg_._1743 | -
L-arginine:taurine amidinotransferase | L-Arginine + Taurine ⇌ Ornithine + Taurocyamine | cytosol | 2.1.4.1 | 1597__SBML_DOT5SBML_DOT__peg_._632 | -

Genes: 1597__SBML_DOT5SBML_DOT__peg_._1530, 1597__SBML_DOT5SBML_DOT__peg_._1692, 1597__SBML_DOT5SBML_DOT__peg_._632, 1597__SBML_DOT5SBML_DOT__peg_._1743

Subsystem: Taurine and hypotaurine metabolism